A KEGG organism pathway
Organism: Clostridium kluyveri NBRC 12016 (Prokaryotes > Bacteria > Clostridia > Clostridium)
Genes are placed on KEGG's reference pathway by orthology. The organism may not use every step.

[Interactions and regulation (reference wiring, genes placed by orthology)]
- Vancomycin is linked to CKR_2069 [vanSB]/CKR_0015 [vanSC] (relation type not given).
- CKR_2069 [vanSB]/CKR_0015 [vanSC] activates CKR_0014 [vanRC] by phosphorylation.

[Genes]
- CKR_2069: hypothetical protein [K18345; EC 2.7.13.3]
- CKR_0015: hypothetical protein [K18350; EC 2.7.13.3]
- CKR_0014: hypothetical protein [K18349]
- CKR_2584: hypothetical protein [K01921; EC 6.3.2.4]
- CKR_3160: hypothetical protein [K01775; EC 5.1.1.1]
- CKR_1083: hypothetical protein [K01929; EC 6.3.2.10]
- CKR_1084: hypothetical protein [K01000; EC 2.7.8.13]
- CKR_1878: hypothetical protein [K02563; EC 2.4.1.227]

The pathway described above: Vancomycin resistance - Clostridium kluyveri NBRC 12016
KEGG pathway ckr01502
Class: Human Diseases > Drug resistance: antimicrobial

Vancomycin (VCM) is a glycopeptide antibiotic agent that inhibits the synthesis of peptidolgycan in the production of bacterial cell walls. It is active in most Gram-positive bacteria and acts by binding to the D-Ala-D-Ala C-terminus of pentapeptide, thus blocking the addition of subunits to the peptidoglycan backbone. The resistance to VCM was first described among enterococci in the late 1980s in Europe. Subsequently, vancomycin-resistant enteococci (VRE) have been observed in many countries. The genes encoding resistance are carried on plasmids that can tranfer themselves from cell to cell and on tranponsons that can jump from plamids to the chromosome. Up to now, at least six resistance operon types are characterized, namely VanA, VanB, VanC, VanD, VanE and VanG. The VanA and VanB operons are detected on plasmids or in the chromosome, whereas the rest are found in the chromosome. In addition, Streptomyces, which is non-pathogenic, non-glycopeptide-producing actinomycete, also shows high-level resistance to VCM. In Streptomyces, novel genes (vanK and vanJ) are characterized with no counterparts found in the resistance clusters of pathogenic bacteria. The expression of vancomycin resistance pathway is induced by the VanS-VanR two component system, and D-Ala-D-Lac or D-Ala-D-Ser dipsipeptides are formed in place of D-Ala-D-Ala dipeptide. Thus, VCM cannot bind to pentadepsipeptide[D-Lac] or pentadepsipeptide[D-Ser]. The D-Ala-D-Lac variation shows high levels of resistance to VCM, especially in VanA type, wheras the D-Ala-D-Ser variation shows low levels of resistance. The modified pepidoglycan can interact with cross-linking enzymes (PBPs), thus cell wall is successfully formed.
